Cardiolipin Biosynthesis CL(i-14:0/15:0/18:2(9Z,11Z)/23:0) (SMP0680914)

Organism: Rattus norvegicus
Category: Metabolite Pathway / Metabolic
Propagated by homology from SMP0233034

Description
Cardiolipin (CL) is an important component of the inner mitochondrial membrane where it constitutes about 20% of the total lipid composition. It is essential for the optimal function of numerous enzymes that are involved in mitochondrial energy metabolism (Wikipedia). Cardiolipin biosynthesis occurs mainly in the mitochondria, but there also exists an alternative synthesis route for CDP-diacylglycerol that takes place in the endoplasmic reticulum. This second route may supplement this pathway. All membrane-localized enzymes are coloured dark green in the image. First, dihydroxyacetone phosphate (or glycerone phosphate) from glycolysis is used by the cytosolic enzyme glycerol-3-phosphate dehydrogenase [NAD(+)] to synthesize sn-glycerol 3-phosphate. Second, the mitochondrial outer membrane enzyme glycerol-3-phosphate acyltransferase esterifies an acyl-group to the sn-1 position of sn-glycerol 3-phosphate to form 1-acyl-sn-glycerol 3-phosphate (lysophosphatidic acid or LPA). Third, the enzyme 1-acyl-sn-glycerol-3-phosphate acyltransferase converts LPA into phosphatidic acid (PA or 1,2-diacyl-sn-glycerol 3-phosphate) by esterifying an acyl-group to the sn-2 position of the glycerol backbone. PA is then transferred to the inner mitochondrial membrane to continue cardiolipin synthesis. Fourth, magnesium-dependent phosphatidate cytidylyltransferase catalyzes the conversion of PA into CDP-diacylglycerol. Fifth, CDP-diacylglycerol--glycerol-3-phosphate 3-phosphatidyltransferase synthesizes phosphatidylglycerophosphate (PGP). Sixth, phosphatidylglycerophosphatase and protein-tyrosine phosphatase dephosphorylates PGP to form phosphatidylglycerol (PG). Last, cardiolipin synthase catalyzes the synthesis of cardiolipin by transferring a phosphatidyl group from a second CDP-diacylglycerol to PG. It requires a divalent metal cation cofactor.

References
PMID 15057822, PMID 22673903, PMID 15489334, PMID 15632090